Genome-scale model of Yarrowia lipolytica W29 (yhong075-sketch/iyali26_gem): Lysine degradation
Organism: Yarrowia lipolytica
3 reactions and 3 genes.

1. 2-oxoadipate dehydrogenase, EC 1.3.8.6
   NAD + CoA + 2-oxoadipic acid + 2 H+_p+1 => NADH + CO2 + glutaryl-CoA  (mitochondria)
   Genes: COBRAProtein984 [YALI1F31153g]

2. crotonyl-CoA hydratase, EC 4.2.1.17
   H2O + crotonoyl-CoA <=> (S)-3-hydroxybutanoyl-CoA  (mitochondria)
   Genes: YALI1_B14044g [YALI1B14044g]

3. (S)-3-Hydroxybutanoyl-CoA oxidoreductase, EC 1.1.1.35, 1.1.1.211, 1.1.1.178
   NAD + (S)-3-hydroxybutanoyl-CoA => NADH + acetoacetyl-CoA  (mitochondria)
   Genes: YALI1_C12024g [YALI1C12024g]
   Rhea 30799, 30800; KEGG R01975; MetaNetX MNXR189650